One subsystem of ecModel (SysBioChalmers/EnzymeConstrained_humanModels), a genome-scale metabolic model of Homo sapiens: 5660 reactions and 572 genes (part 7 of 26).

reaction | equation | compartment | EC | gene rule | PMID
HMR_4977 | acetoacetate [cytosol] + H+ [cytosol] => acetoacetate [mitochondria] + H+ [mitochondria] | several | - | SLC16A1 | -
(reversible) | acetate [extracellular] + acetoacetate [cytosol] => acetate [cytosol] + acetoacetate [extracellular] | several | - | SLC16A8 or SLC16A6 or SLC16A7 or SLC16A3 or SLC16A1 or SLC16A4 or SLC16A5 | -
HMR_6031 | acetate [cytosol] + formate [extracellular] => acetate [extracellular] + formate [cytosol] | several | - | SLC16A8 or SLC16A6 or SLC16A7 or SLC16A3 or SLC16A1 or SLC16A4 or SLC16A5 | -
HMR_6033 | acetate [extracellular] + L-lactate [cytosol] => acetate [cytosol] + L-lactate [extracellular] | several | - | SLC16A8 or SLC16A6 or SLC16A7 or SLC16A3 or SLC16A1 or SLC16A4 or SLC16A5 | -
HMR_6032 | acetate [cytosol] + propanoate [extracellular] => acetate [extracellular] + propanoate [cytosol] | several | - | SLC16A8 or SLC16A6 or SLC16A7 or SLC16A3 or SLC16A1 or SLC16A4 or SLC16A5 | -
(reversible) | acetate [extracellular] + pyruvate [cytosol] => acetate [cytosol] + pyruvate [extracellular] | several | - | SLC16A8 or SLC16A6 or SLC16A7 or SLC16A3 or SLC16A1 or SLC16A4 or SLC16A5 | -
HMR_6034 | acetate [cytosol] + butyrate [extracellular] => acetate [extracellular] + butyrate [cytosol] | several | - | SLC16A8 or SLC16A6 or SLC16A7 or SLC16A3 or SLC16A1 or SLC16A4 or SLC16A5 | -
(reversible) | acetate [extracellular] + formate [cytosol] => acetate [cytosol] + formate [extracellular] | several | - | SLC16A8 or SLC16A6 or SLC16A7 or SLC16A3 or SLC16A1 or SLC16A4 or SLC16A5 | -
HMR_6035 | acetate [cytosol] + retinoate [extracellular] => acetate [extracellular] + retinoate [cytosol] | several | - | SLC16A8 or SLC16A6 or SLC16A7 or SLC16A3 or SLC16A1 or SLC16A4 or SLC16A5 | -
(reversible) | acetate [extracellular] + propanoate [cytosol] => acetate [cytosol] + propanoate [extracellular] | several | - | SLC16A8 or SLC16A6 or SLC16A7 or SLC16A3 or SLC16A1 or SLC16A4 or SLC16A5 | -
HMR_5292 | acetate [cytosol] => acetate [mitochondria] | several | - | SLC16A12 or SLC16A9 or SLC16A13 | -
(reversible) | acetate [mitochondria] => acetate [cytosol] | several | - | SLC16A12 or SLC16A9 or SLC16A13 | -
HMR_8496 | acetate [cytosol] => acetate [Golgi apparatus] | several | - | SLC16A12 or SLC16A9 or SLC16A13 | -
(reversible) | acetate [Golgi apparatus] => acetate [cytosol] | several | - | SLC16A12 or SLC16A9 or SLC16A13 | -
(reversible) | acetate [cytosol] + AKG [extracellular] => acetate [extracellular] + AKG [cytosol] | several | - | SLC16A8 or SLC16A6 or SLC16A7 or SLC16A3 or SLC16A1 or SLC16A4 or SLC16A5 | -
(reversible) | acetate [extracellular] + butyrate [cytosol] => acetate [cytosol] + butyrate [extracellular] | several | - | SLC16A8 or SLC16A6 or SLC16A7 or SLC16A3 or SLC16A1 or SLC16A4 or SLC16A5 | -
(reversible) | acetate [cytosol] + L-lactate [extracellular] => acetate [extracellular] + L-lactate [cytosol] | several | - | SLC16A8 or SLC16A6 or SLC16A7 or SLC16A3 or SLC16A1 or SLC16A4 or SLC16A5 | -
(reversible) | acetate [extracellular] + retinoate [cytosol] => acetate [cytosol] + retinoate [extracellular] | several | - | SLC16A8 or SLC16A6 or SLC16A7 or SLC16A3 or SLC16A1 or SLC16A4 or SLC16A5 | -
HMR_6028 | AKG [cytosol] + retinoate [extracellular] => AKG [extracellular] + retinoate [cytosol] | several | - | SLC16A8 or SLC16A6 or SLC16A7 or SLC16A3 or SLC16A1 or SLC16A4 or SLC16A5 | -
HMR_5992 | AKG [extracellular] + 3 Na+ [extracellular] => AKG [cytosol] + 3 Na+ [cytosol] | several | - | SLC13A3 | -
HMR_6023 | AKG [cytosol] + formate [extracellular] => AKG [extracellular] + formate [cytosol] | several | - | SLC16A8 or SLC16A6 or SLC16A7 or SLC16A3 or SLC16A1 or SLC16A4 or SLC16A5 | -
Transport of Homovanillate by Oat3 | AKG [extracellular] + homovanillate [cytosol] => AKG [cytosol] + homovanillate [extracellular] | several | - | SLC22A8 | -
HMR_6024 | AKG [cytosol] + propanoate [extracellular] => AKG [extracellular] + propanoate [cytosol] | several | - | SLC16A8 or SLC16A6 or SLC16A7 or SLC16A3 or SLC16A1 or SLC16A4 or SLC16A5 | -
Transport of 3-Hydroxy-Glutarate, Extracellular, Antiport | AKG [extracellular] + 3-Hydroxy-Glutarate [cytosol] => AKG [cytosol] + 3-Hydroxy-Glutarate [extracellular] | several | - | SLC22A8 | -
Transport of 3-Hydroxy-Glutarate, Extracellular, Antiport (reversible) | AKG [cytosol] + 3-Hydroxy-Glutarate [extracellular] => AKG [extracellular] + 3-Hydroxy-Glutarate [cytosol] | several | - | SLC22A8 | -
Transport of 2-Hydroxy-Glutarate, Extracellular, Antiport | AKG [extracellular] + 2-Hydroxy-Glutarate [cytosol] => AKG [cytosol] + 2-Hydroxy-Glutarate [extracellular] | several | - | SLC22A8 | -
Transport of 2-Hydroxy-Glutarate, Extracellular, Antiport (reversible) | AKG [cytosol] + 2-Hydroxy-Glutarate [extracellular] => AKG [extracellular] + 2-Hydroxy-Glutarate [cytosol] | several | - | SLC22A8 | -
Transport of Glutarate, Extracellular, Antiport | AKG [extracellular] + Glutarate [cytosol] => AKG [cytosol] + Glutarate [extracellular] | several | - | SLC22A8 | -
Transport of Glutarate, Extracellular, Antiport (reversible) | AKG [cytosol] + Glutarate [extracellular] => AKG [extracellular] + Glutarate [cytosol] | several | - | SLC22A8 | -
(reversible) | AKG [extracellular] + pyruvate [cytosol] => AKG [cytosol] + pyruvate [extracellular] | several | - | SLC16A8 or SLC16A6 or SLC16A7 or SLC16A3 or SLC16A1 or SLC16A4 or SLC16A5 | -
HMR_6026 | AKG [cytosol] + L-lactate [extracellular] => AKG [extracellular] + L-lactate [cytosol] | several | - | SLC16A8 or SLC16A6 or SLC16A7 or SLC16A3 or SLC16A1 or SLC16A4 or SLC16A5 | -
(reversible) | AKG [extracellular] + formate [cytosol] => AKG [cytosol] + formate [extracellular] | several | - | SLC16A8 or SLC16A6 or SLC16A7 or SLC16A3 or SLC16A1 or SLC16A4 or SLC16A5 | -
HMR_6027 | AKG [cytosol] + butyrate [extracellular] => AKG [extracellular] + butyrate [cytosol] | several | - | SLC16A8 or SLC16A6 or SLC16A7 or SLC16A3 or SLC16A1 or SLC16A4 or SLC16A5 | -
(reversible) | AKG [extracellular] + propanoate [cytosol] => AKG [cytosol] + propanoate [extracellular] | several | - | SLC16A8 or SLC16A6 or SLC16A7 or SLC16A3 or SLC16A1 or SLC16A4 or SLC16A5 | -
HMR 9623 | AKG [cytosol] + dehydroepiandrosterone sulfate [extracellular] => AKG [extracellular] + dehydroepiandrosterone sulfate [cytosol] | several | - | SLC22A7 or SLC22A11 | -
(reversible) | acetoacetate [cytosol] + AKG [extracellular] => acetoacetate [extracellular] + AKG [cytosol] | several | - | SLC16A8 or SLC16A6 or SLC16A7 or SLC16A3 or SLC16A1 or SLC16A4 or SLC16A5 | -
(reversible) | acetoacetate [extracellular] + propanoate [cytosol] => acetoacetate [cytosol] + propanoate [extracellular] | several | - | SLC16A8 or SLC16A6 or SLC16A7 or SLC16A3 or SLC16A1 or SLC16A4 or SLC16A5 | -
(reversible) | acetoacetate [cytosol] + L-lactate [extracellular] => acetoacetate [extracellular] + L-lactate [cytosol] | several | - | SLC16A8 or SLC16A6 or SLC16A7 or SLC16A3 or SLC16A1 or SLC16A4 or SLC16A5 | -
(reversible) | acetoacetate [extracellular] + retinoate [cytosol] => acetoacetate [cytosol] + retinoate [extracellular] | several | - | SLC16A8 or SLC16A6 or SLC16A7 or SLC16A3 or SLC16A1 or SLC16A4 or SLC16A5 | -
HMR_6040 | formate [cytosol] + retinoate [extracellular] => formate [extracellular] + retinoate [cytosol] | several | - | SLC16A8 or SLC16A6 or SLC16A7 or SLC16A3 or SLC16A1 or SLC16A4 or SLC16A5 | -
HMR_6038 | formate [extracellular] + L-lactate [cytosol] => formate [cytosol] + L-lactate [extracellular] | several | - | SLC16A8 or SLC16A6 or SLC16A7 or SLC16A3 or SLC16A1 or SLC16A4 or SLC16A5 | -
HMR_6016 | formate [cytosol] + pyruvate [extracellular] => formate [extracellular] + pyruvate [cytosol] | several | - | SLC16A8 or SLC16A6 or SLC16A7 or SLC16A3 or SLC16A1 or SLC16A4 or SLC16A5 | -
HMR_6039 | butyrate [cytosol] + formate [extracellular] => butyrate [extracellular] + formate [cytosol] | several | - | SLC16A8 or SLC16A6 or SLC16A7 or SLC16A3 or SLC16A1 or SLC16A4 or SLC16A5 | -
HMR_6048 | butyrate [extracellular] + L-lactate [cytosol] => butyrate [cytosol] + L-lactate [extracellular] | several | - | SLC16A8 or SLC16A6 or SLC16A7 or SLC16A3 or SLC16A1 or SLC16A4 or SLC16A5 | -
HMR_6019 | butyrate [cytosol] + pyruvate [extracellular] => butyrate [extracellular] + pyruvate [cytosol] | several | - | SLC16A8 or SLC16A6 or SLC16A7 or SLC16A3 or SLC16A1 or SLC16A4 or SLC16A5 | -
Butyrate Transport by Smct1 | butyrate [extracellular] + Na+ [extracellular] => butyrate [cytosol] + Na+ [cytosol] | several | - | SLC5A8 | -
HMR_6043 | butyrate [cytosol] + propanoate [extracellular] => butyrate [extracellular] + propanoate [cytosol] | several | - | SLC16A8 or SLC16A6 or SLC16A7 or SLC16A3 or SLC16A1 or SLC16A4 or SLC16A5 | -
Butyrate Transport via Proton Symport, Reversible | butyrate [extracellular] + H+ [extracellular] => butyrate [cytosol] + H+ [cytosol] | several | - | SLC16A1 | -
HMR_6051 | butyrate [cytosol] + retinoate [extracellular] => butyrate [extracellular] + retinoate [cytosol] | several | - | SLC16A8 or SLC16A6 or SLC16A7 or SLC16A3 or SLC16A1 or SLC16A4 or SLC16A5 | -
(reversible) | butyrate [extracellular] + pyruvate [cytosol] => butyrate [cytosol] + pyruvate [extracellular] | several | - | SLC16A8 or SLC16A6 or SLC16A7 or SLC16A3 or SLC16A1 or SLC16A4 or SLC16A5 | -
Butyrate Mitochondrial Transport via Proton Symport, Reversible | butyrate [cytosol] + H+ [cytosol] => H+ [mitochondria] + butyrate [mitochondria] | several | - | SLC16A1 | -
Butyrate Mitochondrial Transport via Proton Symport, Reversible (reversible) | H+ [mitochondria] + butyrate [mitochondria] => butyrate [cytosol] + H+ [cytosol] | several | - | SLC16A1 | -
(reversible) | AKG [extracellular] + butyrate [cytosol] => AKG [cytosol] + butyrate [extracellular] | several | - | SLC16A8 or SLC16A6 or SLC16A7 or SLC16A3 or SLC16A1 or SLC16A4 or SLC16A5 | -
HMR 9624 | AKG [cytosol] + estrone 3-sulfate [extracellular] => AKG [extracellular] + estrone 3-sulfate [cytosol] | several | - | SLC22A7 or SLC22A11 | -
(reversible) | AKG [extracellular] + L-lactate [cytosol] => AKG [cytosol] + L-lactate [extracellular] | several | - | SLC16A8 or SLC16A6 or SLC16A7 or SLC16A3 or SLC16A1 or SLC16A4 or SLC16A5 | -
HMR_8022 | AKG [cytosol] + L-2-aminoadipate [mitochondria] => AKG [mitochondria] + L-2-aminoadipate [cytosol] | several | - | SLC25A21 | -
HMR_6289 | AKG [mitochondria] + H+ [cytosol] + isocitrate [cytosol] => AKG [cytosol] + H+ [mitochondria] + isocitrate [mitochondria] | several | - | SLC25A1 | -
HMR_4851 | AKG [cytosol] + succinate [mitochondria] => AKG [mitochondria] + succinate [cytosol] | several | - | SLC25A10 | -
HMR_6293 | AKG [mitochondria] + cis-aconitate [cytosol] + H+ [cytosol] => AKG [cytosol] + cis-aconitate [mitochondria] + H+ [mitochondria] | several | - | SLC25A1 | -
HMR_4852 | AKG [cytosol] + malate [mitochondria] => AKG [mitochondria] + malate [cytosol] | several | - | SLC25A11 | -
(reversible) | AKG [mitochondria] + L-2-aminoadipate [cytosol] => AKG [cytosol] + L-2-aminoadipate [mitochondria] | several | - | SLC25A21 | -
HMR_6330 | AKG [cytosol] + Pi [mitochondria] => AKG [mitochondria] + Pi [cytosol] | several | - | SLC25A10 | -
(reversible) | AKG [mitochondria] + succinate [cytosol] => AKG [cytosol] + succinate [mitochondria] | several | - | SLC25A10 | -
HMR_0713 | AKG [cytosol] + isocitrate [peroxisome] => AKG [peroxisome] + isocitrate [cytosol] | several | - | HIF1A | -
HMR_6290 | H+ [cytosol] + isocitrate [cytosol] + succinate [mitochondria] => H+ [mitochondria] + isocitrate [mitochondria] + succinate [cytosol] | several | - | SLC25A1 | -
HMR_4972 | citrate [cytosol] + isocitrate [mitochondria] => citrate [mitochondria] + isocitrate [cytosol] | several | - | SLC25A1 | -
HMR 4964 | citrate [mitochondria] + H+ [mitochondria] + malate [cytosol] => citrate [cytosol] + H+ [cytosol] + malate [mitochondria] | several | - | SLC25A1 | -
HMR_6287 | citrate [cytosol] + H+ [cytosol] + succinate [mitochondria] => citrate [mitochondria] + H+ [mitochondria] + succinate [cytosol] | several | - | SLC25A1 | -
HMR_4971 | citrate [mitochondria] + PEP [cytosol] => citrate [cytosol] + PEP [mitochondria] | several | - | SLC25A1 | -
HMR_6288 | citrate [cytosol] + H+ [cytosol] + oxalate [mitochondria] => citrate [mitochondria] + H+ [mitochondria] + oxalate [cytosol] | several | - | SLC25A1 | -
HMR_6276 | cis-aconitate [cytosol] + citrate [mitochondria] => cis-aconitate [mitochondria] + citrate [cytosol] | several | - | SLC25A1 | -
HMR_6298 | cis-aconitate [mitochondria] + PEP [cytosol] => cis-aconitate [cytosol] + PEP [mitochondria] | several | - | SLC25A1 | -
HMR_6277 | cis-aconitate [cytosol] + isocitrate [mitochondria] => cis-aconitate [mitochondria] + isocitrate [cytosol] | several | - | SLC25A1 | -
Mitochondrial Carrier (Mc) Tcdb:2.A.29.7.2 | AKG [cytosol] + cis-aconitate [mitochondria] => AKG [mitochondria] + cis-aconitate [cytosol] | several | - | SLC25A1 | -
(reversible) | AKG [mitochondria] + malate [cytosol] => AKG [cytosol] + malate [mitochondria] | several | - | SLC25A11 | -
Mitochondrial Carrier (Mc) Tcdb:2.A.29.7.2 | AKG [cytosol] + isocitrate [mitochondria] => AKG [mitochondria] + isocitrate [cytosol] | several | - | SLC25A1 | -
(reversible) | AKG [mitochondria] + Pi [cytosol] => AKG [cytosol] + Pi [mitochondria] | several | - | SLC25A10 | -
Mitochondrial Carrier (Mc) Tcdb:2.A.29.7.2 | AKG [cytosol] + citrate [mitochondria] => AKG [mitochondria] + citrate [cytosol] | several | - | SLC25A1 | -
(reversible) | AKG [mitochondria] + GSH [cytosol] => AKG [cytosol] + GSH [mitochondria] | several | - | SLC25A11 | -
Transport of Kynurenic Acid | AKG [cytosol] + 4-hydroxy-2-quinolinecarboxylic acid [extracellular] => 4-hydroxy-2-quinolinecarboxylic acid [cytosol] + AKG [extracellular] | several | - | SLC22A8 or SLC22A6 | -
Transport of Kynurenic Acid (reversible) | 4-hydroxy-2-quinolinecarboxylic acid [cytosol] + AKG [extracellular] => AKG [cytosol] + 4-hydroxy-2-quinolinecarboxylic acid [extracellular] | several | - | SLC22A8 or SLC22A6 | -
Folate Transport by Oat1 | AKG [cytosol] + folate [extracellular] + Na+ [extracellular] => AKG [extracellular] + folate [cytosol] + Na+ [cytosol] | several | - | SLC22A6 | -
(reversible) | AKG [extracellular] + retinoate [cytosol] => AKG [cytosol] + retinoate [extracellular] | several | - | SLC16A8 or SLC16A6 or SLC16A7 or SLC16A3 or SLC16A1 or SLC16A4 or SLC16A5 | -
Transport by Oat1/Oat3 into Extracellular Space | AKG [cytosol] + 5-hydroxytryptophol [extracellular] => 5-hydroxytryptophol [cytosol] + AKG [extracellular] | several | - | SLC22A8 or SLC22A6 | -
Transport by Oat1/Oat3 into Extracellular Space (reversible) | 5-hydroxytryptophol [cytosol] + AKG [extracellular] => AKG [cytosol] + 5-hydroxytryptophol [extracellular] | several | - | SLC22A8 or SLC22A6 | -
(reversible) | 2-hydroxybutyrate [extracellular] + AKG [cytosol] => 2-hydroxybutyrate [cytosol] + AKG [extracellular] | several | - | SLC16A8 or SLC16A6 or SLC16A7 or SLC16A3 or SLC16A1 or SLC16A4 or SLC16A5 | -
Folate Transport by Oat1 (reversible) | AKG [extracellular] + folate [cytosol] + Na+ [cytosol] => AKG [cytosol] + folate [extracellular] + Na+ [extracellular] | several | - | SLC22A6 | -
Transport of Homovanillate by Oat3 (reversible) | AKG [cytosol] + homovanillate [extracellular] => AKG [extracellular] + homovanillate [cytosol] | several | - | SLC22A8 | -
HMR_5007 | folate [extracellular] => folate [cytosol] | several | - | FOLR1 or FOLR3 or FOLR2 | -
HMR_7684 | folate [cytosol] + hydroxide [extracellular] => folate [extracellular] + hydroxide [cytosol] | several | - | SLC19A1 | -
Folate Transport via Anion Antiport | folate [extracellular] + H2O [cytosol] => folate [cytosol] + H2O [extracellular] | several | 3.1.3.11 | SLC19A1 | -
HMR_5006 | folate [cytosol] => folate [mitochondria] | several | - | - | -
Folate Transport via Anion Antiport (reversible) | folate [cytosol] + H2O [extracellular] => folate [extracellular] + H2O [cytosol] | several | 3.1.3.11 | SLC19A1 | -
Transport of Folate | folate [extracellular] + H+ [extracellular] => folate [cytosol] + H+ [cytosol] | several | - | SLC46A1 | -
Folate Transport by Oats (reversible) | folate [cytosol] + sulfate [extracellular] => folate [extracellular] + sulfate [cytosol] | several | - | SLC22A7 or SLC22A8 or SLC22A11 | -
Folate Transport by Oats | folate [extracellular] + sulfate [cytosol] => folate [cytosol] + sulfate [extracellular] | several | - | SLC22A7 or SLC22A8 or SLC22A11 | -
Folate Transport by OATP (reversible) | folate [cytosol] + HCO3- [extracellular] => folate [extracellular] + HCO3- [cytosol] | several | - | SLCO1A2 or SLCO1B1 | -
Folate Transport by OATP | folate [extracellular] + HCO3- [cytosol] => folate [cytosol] + HCO3- [extracellular] | several | - | SLCO1A2 or SLCO1B1 | -
Folate Transport by ABCa11 (arm) | ATP + folate + H2O => pmet_FOLABCCte | cytosol | - | ABCB4 or ABCC2 or ABCC1 or ABCC5 or ABCG2 or ABCC11 or ABCC4 | -
Folate Transport by ABCa11 (No1) | 9.4162e-05 prot_P21439 [extracellular] + pmet_FOLABCCte [cytosol] => ADP [cytosol] + folate [extracellular] + H+ [cytosol] + Pi [cytosol] | several | - | ABCB4 | -
(reversible) | folate [extracellular] + hydroxide [cytosol] => folate [cytosol] + hydroxide [extracellular] | several | - | SLC19A1 | -
HMR_7682 | 5-formyl-THF [cytosol] + hydroxide [extracellular] => 5-formyl-THF [extracellular] + hydroxide [cytosol] | several | - | SLC19A1 | -
5-Formyltetrahydrofolate Transport via Anion Exchange | 5-formyl-THF [extracellular] + H2O [cytosol] => 5-formyl-THF [cytosol] + H2O [extracellular] | several | - | SLC19A1 | -
5-Formyltetrahydrofolate Transport via Anion Exchange (reversible) | 5-formyl-THF [cytosol] + H2O [extracellular] => 5-formyl-THF [extracellular] + H2O [cytosol] | several | - | SLC19A1 | -
(reversible) | 5-formyl-THF [extracellular] + hydroxide [cytosol] => 5-formyl-THF [cytosol] + hydroxide [extracellular] | several | - | SLC19A1 | -
HMR_7683 | 5-methyl-THF [cytosol] + hydroxide [extracellular] => 5-methyl-THF [extracellular] + hydroxide [cytosol] | several | - | SLC19A1 | -
5-Methyltetrahydrofolate Transport via Anion Exchange | 5-methyl-THF [extracellular] + H2O [cytosol] => 5-methyl-THF [cytosol] + H2O [extracellular] | several | - | SLC19A1 | -
HMR_3916 | 5-methyl-THF [cytosol] => 5-methyl-THF [extracellular] | several | - | FOLR1 or FOLR3 | -
(reversible) | 5-methyl-THF [extracellular] => 5-methyl-THF [cytosol] | several | - | FOLR1 or FOLR3 | -
5-Methyltetrahydrofolate Transport via Anion Exchange (reversible) | 5-methyl-THF [cytosol] + H2O [extracellular] => 5-methyl-THF [extracellular] + H2O [cytosol] | several | - | SLC19A1 | -
(reversible) | 5-methyl-THF [extracellular] + hydroxide [cytosol] => 5-methyl-THF [cytosol] + hydroxide [extracellular] | several | - | SLC19A1 | -
HMR_7685 | hydroxide [extracellular] + THF [cytosol] => hydroxide [cytosol] + THF [extracellular] | several | - | SLC19A1 | -
HMR_6533 | 2 chloride [extracellular] + hydroxide [cytosol] => 2 chloride [cytosol] + hydroxide [extracellular] | several | - | SLC26A6 | -
HMR_7687 | 3 hydroxide [extracellular] + thiamin-PPP [cytosol] => 3 hydroxide [cytosol] + thiamin-PPP [extracellular] | several | - | SLC19A1 | -
HMR_7686 | hydroxide [cytosol] + thiamin-P [extracellular] => hydroxide [extracellular] + thiamin-P [cytosol] | several | - | SLC19A1 | -
Transport of Trans-4-Coumarate, Extracellular | 4-coumarate [cytosol] + hydroxide [extracellular] => hydroxide [cytosol] + 4-coumarate [extracellular] | several | - | SLC22A11 | -
Transport of Trans-4-Coumarate, Extracellular (reversible) | hydroxide [cytosol] + 4-coumarate [extracellular] => 4-coumarate [cytosol] + hydroxide [extracellular] | several | - | SLC22A11 | -
(reversible) | hydroxide [extracellular] + thiamin-P [cytosol] => hydroxide [cytosol] + thiamin-P [extracellular] | several | - | SLC19A1 | -
Hydroxyprogesterone Transport, Antiport | 20alpha-hydroxy-4-pregnen-3-one [extracellular] + hydroxide [cytosol] => 20alpha-hydroxy-4-pregnen-3-one [cytosol] + hydroxide [extracellular] | several | - | SLC19A1 | -
Hydroxyprogesterone Transport, Antiport (reversible) | 20alpha-hydroxy-4-pregnen-3-one [cytosol] + hydroxide [extracellular] => 20alpha-hydroxy-4-pregnen-3-one [extracellular] + hydroxide [cytosol] | several | - | SLC19A1 | -
Transport by Rfc into Extracellular Space | hydroxide [cytosol] + 5,10-methylene-THF [extracellular] => 5,10-methylene-THF [cytosol] + hydroxide [extracellular] | several | - | SLC19A1 | -
HMR_3950 | 5,10-methylene-THF [cytosol] => 5,10-methylene-THF [mitochondria] | several | - | - | -
(reversible) | 5,10-methylene-THF [mitochondria] => 5,10-methylene-THF [cytosol] | several | - | - | -
Transport by Rfc into Extracellular Space (reversible) | 5,10-methylene-THF [cytosol] + hydroxide [extracellular] => hydroxide [cytosol] + 5,10-methylene-THF [extracellular] | several | - | SLC19A1 | -
Transport by Pcet into Extracellular Space | H+ [extracellular] + 5,10-methylene-THF [extracellular] => 5,10-methylene-THF [cytosol] + H+ [cytosol] | several | - | SLC46A1 | -
Transport by ABCa11 into Extracellular Space (arm) | 5,10-methylene-THF + ATP + H2O => pmet_MLTHFte1 | cytosol | - | ABCB4 or ABCC2 or ABCC1 or ABCC5 or ABCG2 or ABCC11 or ABCC4 | -
Transport by ABCa11 into Extracellular Space (No1) | 9.4162e-05 prot_P21439 [extracellular] + pmet_MLTHFte1 [cytosol] => ADP [cytosol] + H+ [cytosol] + Pi [cytosol] + 5,10-methylene-THF [extracellular] | several | - | ABCB4 | -
Transport by Folr into Extracellular Space | 5,10-methylene-THF [extracellular] => 5,10-methylene-THF [cytosol] | several | 3.6.3.44 | FOLR1 or FOLR3 or FOLR2 | -
Transport by ABCa11 into Extracellular Space (No2) | 9.4162e-05 prot_Q92887 [extracellular] + pmet_MLTHFte1 [cytosol] => ADP [cytosol] + H+ [cytosol] + Pi [cytosol] + 5,10-methylene-THF [extracellular] | several | - | ABCC2 | -
Transport by ABCa11 into Extracellular Space (No3) | 9.4162e-05 prot_P33527 [extracellular] + pmet_MLTHFte1 [cytosol] => ADP [cytosol] + H+ [cytosol] + Pi [cytosol] + 5,10-methylene-THF [extracellular] | several | - | ABCC1 | -
Transport by ABCa11 into Extracellular Space (No4) | 9.4162e-05 prot_O15440 [extracellular] + pmet_MLTHFte1 [cytosol] => ADP [cytosol] + H+ [cytosol] + Pi [cytosol] + 5,10-methylene-THF [extracellular] | several | - | ABCC5 | -
Transport by ABCa11 into Extracellular Space (No5) | 9.4162e-05 prot_Q9UNQ0 [extracellular] + pmet_MLTHFte1 [cytosol] => ADP [cytosol] + H+ [cytosol] + Pi [cytosol] + 5,10-methylene-THF [extracellular] | several | - | ABCG2 | -
Transport by ABCa11 into Extracellular Space (No6) | 9.4162e-05 prot_Q96J66 [extracellular] + pmet_MLTHFte1 [cytosol] => ADP [cytosol] + H+ [cytosol] + Pi [cytosol] + 5,10-methylene-THF [extracellular] | several | - | ABCC11 | -
Transport by ABCa11 into Extracellular Space (No7) | 9.4162e-05 prot_O15439 [extracellular] + pmet_MLTHFte1 [cytosol] => ADP [cytosol] + H+ [cytosol] + Pi [cytosol] + 5,10-methylene-THF [extracellular] | several | - | ABCC4 | -
(reversible) | hydroxide [cytosol] + THF [extracellular] => hydroxide [extracellular] + THF [cytosol] | several | - | SLC19A1 | -
Tetrahydrofolate Transport via Anion Antiport (reversible) | H2O [extracellular] + THF [cytosol] => H2O [cytosol] + THF [extracellular] | several | - | SLC19A1 | -
Tetrahydrofolate Transport via Anion Antiport | H2O [cytosol] + THF [extracellular] => H2O [extracellular] + THF [cytosol] | several | - | SLC19A1 | -
Thiamine Monophosphate Transport in via Anion Antiport | H2O [cytosol] + thiamin-P [extracellular] => H2O [extracellular] + thiamin-P [cytosol] | several | - | SLC19A1 | -
Thiamine Monophosphate Transport in via Anion Antiport (reversible) | H2O [extracellular] + thiamin-P [cytosol] => H2O [cytosol] + thiamin-P [extracellular] | several | - | SLC19A1 | -
Folate Transport by ABCa11 (No2) | pmet_FOLABCCte [cytosol] + 9.4162e-05 prot_Q92887 [extracellular] => ADP [cytosol] + folate [extracellular] + H+ [cytosol] + Pi [cytosol] | several | - | ABCC2 | -
Folate Transport by ABCa11 (No3) | pmet_FOLABCCte [cytosol] + 9.4162e-05 prot_P33527 [extracellular] => ADP [cytosol] + folate [extracellular] + H+ [cytosol] + Pi [cytosol] | several | - | ABCC1 | -
Folate Transport by ABCa11 (No4) | pmet_FOLABCCte [cytosol] + 9.4162e-05 prot_O15440 [extracellular] => ADP [cytosol] + folate [extracellular] + H+ [cytosol] + Pi [cytosol] | several | - | ABCC5 | -
Folate Transport by ABCa11 (No5) | pmet_FOLABCCte [cytosol] + 9.4162e-05 prot_Q9UNQ0 [extracellular] => ADP [cytosol] + folate [extracellular] + H+ [cytosol] + Pi [cytosol] | several | - | ABCG2 | -
Folate Transport by ABCa11 (No6) | pmet_FOLABCCte [cytosol] + 9.4162e-05 prot_Q96J66 [extracellular] => ADP [cytosol] + folate [extracellular] + H+ [cytosol] + Pi [cytosol] | several | - | ABCC11 | -
Folate Transport by ABCa11 (No7) | pmet_FOLABCCte [cytosol] + 9.4162e-05 prot_O15439 [extracellular] => ADP [cytosol] + folate [extracellular] + H+ [cytosol] + Pi [cytosol] | several | - | ABCC4 | -
(reversible) | HCO3- [extracellular] + S-glutathionyl-2-4-dinitrobenzene [extracellular] + thyroxine [cytosol] => HCO3- [cytosol] + S-glutathionyl-2-4-dinitrobenzene [cytosol] + thyroxine [extracellular] | several | - | SLCO1A2 or SLCO1B3 | -
HMR_6090 | HCO3- [cytosol] + S-glutathionyl-2-4-dinitrobenzene [cytosol] + sulfotaurolithocholate [extracellular] => HCO3- [extracellular] + S-glutathionyl-2-4-dinitrobenzene [extracellular] + sulfotaurolithocholate [cytosol] | several | - | SLCO1A2 or SLCO1B3 | -
(reversible) | HCO3- [extracellular] + S-glutathionyl-ethacrynic acid [extracellular] + thyroxine [cytosol] => HCO3- [cytosol] + S-glutathionyl-ethacrynic acid [cytosol] + thyroxine [extracellular] | several | - | SLCO1A2 or SLCO1B3 | -
HMR_6091 | HCO3- [cytosol] + S-glutathionyl-ethacrynic acid [cytosol] + sulfotaurolithocholate [extracellular] => HCO3- [extracellular] + S-glutathionyl-ethacrynic acid [extracellular] + sulfotaurolithocholate [cytosol] | several | - | SLCO1A2 or SLCO1B3 | -
(reversible) | HCO3- [extracellular] + S-glutathionyl-2-4-dinitrobenzene [extracellular] + triiodothyronine [cytosol] => HCO3- [cytosol] + S-glutathionyl-2-4-dinitrobenzene [cytosol] + triiodothyronine [extracellular] | several | - | SLCO1A2 or SLCO1B3 | -
HMR_6093 | HCO3- [cytosol] + S-glutathionyl-2-4-dinitrobenzene [cytosol] + sulfochenodeoxycholate [extracellular] => HCO3- [extracellular] + S-glutathionyl-2-4-dinitrobenzene [extracellular] + sulfochenodeoxycholate [cytosol] | several | - | SLCO1A2 or SLCO1B3 | -
(reversible) | HCO3- [extracellular] + S-glutathionyl-ethacrynic acid [extracellular] + triiodothyronine [cytosol] => HCO3- [cytosol] + S-glutathionyl-ethacrynic acid [cytosol] + triiodothyronine [extracellular] | several | - | SLCO1A2 or SLCO1B3 | -
HMR_6094 | HCO3- [cytosol] + S-glutathionyl-ethacrynic acid [cytosol] + sulfochenodeoxycholate [extracellular] => HCO3- [extracellular] + S-glutathionyl-ethacrynic acid [extracellular] + sulfochenodeoxycholate [cytosol] | several | - | SLCO1A2 or SLCO1B3 | -
(reversible) | HCO3- [extracellular] + reverse triiodthyronine [cytosol] + S-glutathionyl-2-4-dinitrobenzene [extracellular] => HCO3- [cytosol] + reverse triiodthyronine [extracellular] + S-glutathionyl-2-4-dinitrobenzene [cytosol] | several | - | SLCO1A2 or SLCO1B3 | -
HMR_6096 | HCO3- [cytosol] + thyroxine [extracellular] => HCO3- [extracellular] + thyroxine [cytosol] | several | - | SLCO1A2 or SLCO4A1 or SLCO1B1 or SLCO1C1 | -
(reversible) | HCO3- [extracellular] + reverse triiodthyronine [cytosol] + S-glutathionyl-ethacrynic acid [extracellular] => HCO3- [cytosol] + reverse triiodthyronine [extracellular] + S-glutathionyl-ethacrynic acid [cytosol] | several | - | SLCO1A2 or SLCO1B3 | -
HMR_6098 | HCO3- [cytosol] + triiodothyronine [extracellular] => HCO3- [extracellular] + triiodothyronine [cytosol] | several | - | SLCO1A2 or SLCO4A1 or SLCO1B3 or SLCO1B1 or SLCO1C1 | -
(reversible) | HCO3- [extracellular] + prostaglandin E2 [cytosol] + S-glutathionyl-2-4-dinitrobenzene [extracellular] => HCO3- [cytosol] + prostaglandin E2 [extracellular] + S-glutathionyl-2-4-dinitrobenzene [cytosol] | several | - | SLCO1A2 or SLCO1B3 | -
HMR_6101 | HCO3- [cytosol] + prostaglandin E2 [extracellular] => HCO3- [extracellular] + prostaglandin E2 [cytosol] | several | - | SLCO1A2 or SLCO4A1 or SLCO2A1 or SLCO3A1 | -
(reversible) | HCO3- [extracellular] + prostaglandin E2 [cytosol] + S-glutathionyl-ethacrynic acid [extracellular] => HCO3- [cytosol] + prostaglandin E2 [extracellular] + S-glutathionyl-ethacrynic acid [cytosol] | several | - | SLCO1A2 or SLCO1B3 | -
HMR_6112 | HCO3- [cytosol] + S-glutathionyl-2-4-dinitrobenzene [cytosol] + thyroxine [extracellular] => HCO3- [extracellular] + S-glutathionyl-2-4-dinitrobenzene [extracellular] + thyroxine [cytosol] | several | - | SLCO1A2 or SLCO1B3 | -
(reversible) | glutathionyl-leukotriene C4 [extracellular] + HCO3- [extracellular] + leukotriene C4 [cytosol] => glutathionyl-leukotriene C4 [cytosol] + HCO3- [cytosol] + leukotriene C4 [extracellular] | several | - | SLCO1B1 | -
HMR_6120 | glutathionyl-leukotriene C4 [cytosol] + HCO3- [cytosol] + prostaglandin E2 [extracellular] => glutathionyl-leukotriene C4 [extracellular] + HCO3- [extracellular] + prostaglandin E2 [cytosol] | several | - | SLCO1A2 or SLCO1B3 | -
(reversible) | estrone 3-sulfate [cytosol] + glutathionyl-leukotriene C4 [extracellular] + HCO3- [extracellular] => estrone 3-sulfate [extracellular] + glutathionyl-leukotriene C4 [cytosol] + HCO3- [cytosol] | several | - | SLCO1B1 | -
HMR_6129 | estrone 3-sulfate [extracellular] + HCO3- [cytosol] => estrone 3-sulfate [cytosol] + HCO3- [extracellular] | several | - | SLCO1A2 or SLCO4A1 or SLCO1B3 or SLCO1B1 or SLCO2B1 or SLCO1C1 or SLCO3A1 | -
HMR 7944 | estrone 3-sulfate [cytosol] => estrone 3-sulfate [endoplasmic reticulum] | several | - | - | -
(reversible) | estrone 3-sulfate [endoplasmic reticulum] => estrone 3-sulfate [cytosol] | several | - | - | -
Estrone-Sulphate Transport by ABCa11 | ATP [cytosol] + estrone 3-sulfate [cytosol] + H2O [cytosol] => ADP [cytosol] + estrone 3-sulfate [extracellular] + H+ [cytosol] + Pi [cytosol] | several | - | ABCC11 | -
HMR_6130 | estrone 3-sulfate [extracellular] + glutathionyl-leukotriene C4 [cytosol] + HCO3- [cytosol] => estrone 3-sulfate [cytosol] + glutathionyl-leukotriene C4 [extracellular] + HCO3- [extracellular] | several | - | SLCO1B1 | -
(reversible) | estrone 3-sulfate [cytosol] + HCO3- [extracellular] + S-glutathionyl-2-4-dinitrobenzene [extracellular] => estrone 3-sulfate [extracellular] + HCO3- [cytosol] + S-glutathionyl-2-4-dinitrobenzene [cytosol] | several | - | SLCO1B1 | -
HMR_6131 | estrone 3-sulfate [extracellular] + HCO3- [cytosol] + S-glutathionyl-2-4-dinitrobenzene [cytosol] => estrone 3-sulfate [cytosol] + HCO3- [extracellular] + S-glutathionyl-2-4-dinitrobenzene [extracellular] | several | - | SLCO1B1 | -
(reversible) | estrone 3-sulfate [cytosol] + HCO3- [extracellular] + S-glutathionyl-ethacrynic acid [extracellular] => estrone 3-sulfate [extracellular] + HCO3- [cytosol] + S-glutathionyl-ethacrynic acid [cytosol] | several | - | SLCO1B1 | -
HMR_6132 | estrone 3-sulfate [extracellular] + HCO3- [cytosol] + S-glutathionyl-ethacrynic acid [cytosol] => estrone 3-sulfate [cytosol] + HCO3- [extracellular] + S-glutathionyl-ethacrynic acid [extracellular] | several | - | SLCO1B1 | -
(reversible) | HCO3- [extracellular] + leukotriene C4 [cytosol] + S-glutathionyl-2-4-dinitrobenzene [extracellular] => HCO3- [cytosol] + leukotriene C4 [extracellular] + S-glutathionyl-2-4-dinitrobenzene [cytosol] | several | - | SLCO1B1 | -
HMR_6113 | HCO3- [cytosol] + S-glutathionyl-ethacrynic acid [cytosol] + thyroxine [extracellular] => HCO3- [extracellular] + S-glutathionyl-ethacrynic acid [extracellular] + thyroxine [cytosol] | several | - | SLCO1A2 or SLCO1B3 | -
(reversible) | HCO3- [extracellular] + leukotriene C4 [cytosol] + S-glutathionyl-ethacrynic acid [extracellular] => HCO3- [cytosol] + leukotriene C4 [extracellular] + S-glutathionyl-ethacrynic acid [cytosol] | several | - | SLCO1B1 | -
HMR_6115 | HCO3- [cytosol] + S-glutathionyl-2-4-dinitrobenzene [cytosol] + triiodothyronine [extracellular] => HCO3- [extracellular] + S-glutathionyl-2-4-dinitrobenzene [extracellular] + triiodothyronine [cytosol] | several | - | SLCO1A2 or SLCO1B3 | -
(reversible) | dehydroepiandrosterone sulfate [cytosol] + glutathionyl-leukotriene C4 [extracellular] + HCO3- [extracellular] => dehydroepiandrosterone sulfate [extracellular] + glutathionyl-leukotriene C4 [cytosol] + HCO3- [cytosol] | several | - | SLCO1B1 | -
HMR_6133 | dehydroepiandrosterone sulfate [extracellular] + glutathionyl-leukotriene C4 [cytosol] + HCO3- [cytosol] => dehydroepiandrosterone sulfate [cytosol] + glutathionyl-leukotriene C4 [extracellular] + HCO3- [extracellular] | several | - | SLCO1B1 | -
HMR_7951 | dehydroepiandrosterone sulfate [cytosol] => dehydroepiandrosterone sulfate [endoplasmic reticulum] | several | - | - | -
(reversible) | dehydroepiandrosterone sulfate [endoplasmic reticulum] => dehydroepiandrosterone sulfate [cytosol] | several | - | - | -
Dhea Transport by ABCa11 | ATP [cytosol] + dehydroepiandrosterone sulfate [cytosol] + H2O [cytosol] => ADP [cytosol] + dehydroepiandrosterone sulfate [extracellular] + H+ [cytosol] + Pi [cytosol] | several | - | ABCC11 | -
HMR_6134 | dehydroepiandrosterone sulfate [extracellular] + HCO3- [cytosol] + S-glutathionyl-2-4-dinitrobenzene [cytosol] => dehydroepiandrosterone sulfate [cytosol] + HCO3- [extracellular] + S-glutathionyl-2-4-dinitrobenzene [extracellular] | several | - | SLCO1B1 | -
(reversible) | dehydroepiandrosterone sulfate [cytosol] + HCO3- [extracellular] + S-glutathionyl-2-4-dinitrobenzene [extracellular] => dehydroepiandrosterone sulfate [extracellular] + HCO3- [cytosol] + S-glutathionyl-2-4-dinitrobenzene [cytosol] | several | - | SLCO1B1 | -
HMR_6135 | dehydroepiandrosterone sulfate [extracellular] + HCO3- [cytosol] + S-glutathionyl-ethacrynic acid [cytosol] => dehydroepiandrosterone sulfate [cytosol] + HCO3- [extracellular] + S-glutathionyl-ethacrynic acid [extracellular] | several | - | SLCO1B1 | -
(reversible) | dehydroepiandrosterone sulfate [cytosol] + HCO3- [extracellular] + S-glutathionyl-ethacrynic acid [extracellular] => dehydroepiandrosterone sulfate [extracellular] + HCO3- [cytosol] + S-glutathionyl-ethacrynic acid [cytosol] | several | - | SLCO1B1 | -
HMR_6249 | dehydroepiandrosterone sulfate [extracellular] => dehydroepiandrosterone sulfate [cytosol] | several | - | ABCC11 or SLCO2B1 | -
HMR_8847 | dehydroepiandrosterone sulfate [extracellular] + HCO3- [cytosol] => dehydroepiandrosterone sulfate [cytosol] + HCO3- [extracellular] | several | - | SLCO1A2 or SLCO1B3 or SLCO1B1 or SLCO2B1 | -
(reversible) | glutathionyl-leukotriene C4 [extracellular] + HCO3- [extracellular] + LTD4 [cytosol] => glutathionyl-leukotriene C4 [cytosol] + HCO3- [cytosol] + LTD4 [extracellular] | several | - | SLCO1B1 | -
HMR_6126 | glutathionyl-leukotriene C4 [cytosol] + HCO3- [cytosol] + leukotriene C4 [extracellular] => glutathionyl-leukotriene C4 [extracellular] + HCO3- [extracellular] + leukotriene C4 [cytosol] | several | - | SLCO1B1 | -
(reversible) | glutathionyl-leukotriene C4 [extracellular] + HCO3- [extracellular] + thromboxane B2 [cytosol] => glutathionyl-leukotriene C4 [cytosol] + HCO3- [cytosol] + thromboxane B2 [extracellular] | several | - | SLCO1B1 | -
HMR_6139 | glutathionyl-leukotriene C4 [cytosol] + HCO3- [cytosol] + LTD4 [extracellular] => glutathionyl-leukotriene C4 [extracellular] + HCO3- [extracellular] + LTD4 [cytosol] | several | - | SLCO1B1 | -
(reversible) | glutathionyl-leukotriene C4 [extracellular] + HCO3- [extracellular] + leukotriene A4 [cytosol] => glutathionyl-leukotriene C4 [cytosol] + HCO3- [cytosol] + leukotriene A4 [extracellular] | several | - | SLCO1B1 | -
HMR_6145 | glutathionyl-leukotriene C4 [cytosol] + HCO3- [cytosol] + thromboxane B2 [extracellular] => glutathionyl-leukotriene C4 [extracellular] + HCO3- [extracellular] + thromboxane B2 [cytosol] | several | - | SLCO1B1 | -
(reversible) | glutathionyl-leukotriene C4 [extracellular] + HCO3- [extracellular] + leukotriene B4 [cytosol] => glutathionyl-leukotriene C4 [cytosol] + HCO3- [cytosol] + leukotriene B4 [extracellular] | several | - | SLCO1B1 | -
HMR_6148 | glutathionyl-leukotriene C4 [cytosol] + HCO3- [cytosol] + leukotriene A4 [extracellular] => glutathionyl-leukotriene C4 [extracellular] + HCO3- [extracellular] + leukotriene A4 [cytosol] | several | - | SLCO1B1 | -
(reversible) | glutathionyl-leukotriene C4 [extracellular] + HCO3- [extracellular] + leukotriene E4 [cytosol] => glutathionyl-leukotriene C4 [cytosol] + HCO3- [cytosol] + leukotriene E4 [extracellular] | several | - | SLCO1B1 | -
HMR_6151 | glutathionyl-leukotriene C4 [cytosol] + HCO3- [cytosol] + leukotriene B4 [extracellular] => glutathionyl-leukotriene C4 [extracellular] + HCO3- [extracellular] + leukotriene B4 [cytosol] | several | - | SLCO1B1 | -

Subsystem: Transport reactions